Pentose phosphate pathway in Lactobacillus amylovorus 30SC
Subsystem of EMBL GEMs Lactobacillus amylovorus 30SC, a genome-scale metabolic model of Lactobacillus amylovorus 30SC. It holds 10 reactions and 6 genes.
The model file names no subsystems; reactions are grouped by the subsystem or pathway that their identifiers have in BiGG, VMH, KEGG or MetaCyc, so a group may be only a fragment of its pathway.

1. Glucose 6-phosphate dehydrogenase, EC 1.1.1.49
   D-Glucose 6-phosphate + NADP+ ⇌ 6-phospho-D-glucono-1,5-lactone + H+ + NADPH  (cytosol)
   Genes: WP_013641528.1

2. 6-phosphogluconolactonase, EC 3.1.1.31
   6-phospho-D-glucono-1,5-lactone + H2O → 6-Phospho-D-gluconate + H+  (cytosol)
   Genes: WP_013641650.1

3. 6-phosphogluconate dehydratase, EC 4.2.1.12
   6-Phospho-D-gluconate → 2-Dehydro-3-deoxy-D-gluconate 6-phosphate + H2O  (cytosol)

4. 2-dehydro-3-deoxy-phosphogluconate aldolase, EC 4.1.2.55
   2-Dehydro-3-deoxy-D-gluconate 6-phosphate → Glyceraldehyde 3-phosphate + Pyruvate  (cytosol)
   Genes: WP_013642604.1

5. Transaldolase, EC 2.2.1.2
   Glyceraldehyde 3-phosphate + Sedoheptulose 7-phosphate ⇌ D-Erythrose 4-phosphate + D-Fructose 6-phosphate  (cytosol)

6. Transketolase, EC 2.2.1.1
   D-Erythrose 4-phosphate + D-Xylulose 5-phosphate ⇌ D-Fructose 6-phosphate + Glyceraldehyde 3-phosphate  (cytosol)

7. Transketolase, EC 2.2.1.1
   Alpha-D-Ribose 5-phosphate + D-Xylulose 5-phosphate ⇌ Glyceraldehyde 3-phosphate + Sedoheptulose 7-phosphate  (cytosol)

8. Phosphogluconate dehydrogenase, EC 1.1.1.44
   6-Phospho-D-gluconate + NADP+ → CO2 + NADPH + D-Ribulose 5-phosphate  (cytosol)
   Genes: WP_013642615.1

9. Ribulose 5-phosphate 3-epimerase, EC 5.1.3.1
   D-Ribulose 5-phosphate ⇌ D-Xylulose 5-phosphate  (cytosol)
   Genes: WP_013642171.1

10. Glucose 6 phosphate isomerase, EC 5.3.1.9
   D-Glucose 6-phosphate ⇌ Beta D glucose 6 phosphate  (cytosol)
   Genes: WP_013437574.1